One subsystem of C_beijerinckii_791 (DriesClose/Validation-PaRMMoSaHN), a genome-scale metabolic model of an organism or community that the file does not name: 10 reactions and 5 genes.

1. 3alpha-Hydroxy-5beta-cholanate:NAD+ oxidoreductase, EC 1.1.1.52
   NAD + Lithocholate <-> H+ + NADH + 3-Oxo-5beta-cholanate  (cytosol)
   Genes: HFBJIN_05825

2. 3,7,12-trioxo-5beta-cholanate dehydrogenase, EC 1.1.1.52
   NAD + Cholate <-> H+ + NADH + (5beta,7alpha,12alpha)-7,12-dihydroxy-3-oxocholan-24-oate  (cytosol)
   Genes: HFBJIN_05825

3. BAIAEUBSP-RXN, EC 1.1.1.395
   NAD + Choloyl-CoA <-> 2 H+ + NADH + 3-dehydrocholoyl-CoA  (cytosol)
   Genes: HFBJIN_05825

4. BAI3OXO-OXRED-RXN, EC 1.3.1.115
   NAD + 3-dehydrocholoyl-CoA -> H+ + NADH + 3-dehydro-delta4-choloyl-CoA  (cytosol)
   Genes: HFBJIN_09970 or HFBJIN_14090

5. rxn43871_c0, EC 1.3.1.114
   H+ + NADH + 12-alpha-hydroxy-3 oxochol-4-enoate -> NAD + (5beta,12alpha)-12-hydroxy-3-oxocholan-24-oate  (cytosol)
   Genes: HFBJIN_13270 or HFBJIN_26270

6. 3alpha-hydroxycholanate dehydrogenase (NAD+) utilizing DCA, EC 1.1.1.52
   NAD + Deoxycholate <-> H+ + NADH + (5beta,12alpha)-12-hydroxy-3-oxocholan-24-oate  (cytosol)
   Genes: HFBJIN_05825

7. 3-hydroxy bile acid-CoA-ester 3-dehydrogenase, EC 1.1.1.395
   NAD + Chenodeoxycholoyl-CoA <-> 2 H+ + NADH + 3-dehydrochenodeoxycholoyl-CoA  (cytosol)
   Genes: HFBJIN_05825

8. 3-oxocholoyl-CoA 4-desaturase, EC 1.3.1.115
   NAD + 3-dehydrochenodeoxycholoyl-CoA <-> H+ + NADH + 7alpha-hydroxy-3-oxochol-4-en-24-oyl-CoA  (cytosol)
   Genes: HFBJIN_09970 or HFBJIN_14090

9. 3-alpha hydroxysteroid dehydrogenase, NAD+ dependent, EC 1.1.1.52
   NAD [cytosol] + Cholate [extracellular space] <-> H+ [cytosol] + NADH [cytosol] + (5beta,7alpha,12alpha)-7,12-dihydroxy-3-oxocholan-24-oate [extracellular space]
   Genes: HFBJIN_05825

10. 3-dehydro-bile acid Δ4,6-reductase, EC 1.3.1.114
   H+ + NADH + 3-oxochol-4-en-24-oate-c0 -> NAD + 3-Oxo-5beta-cholanate  (cytosol)
   Genes: HFBJIN_13270 or HFBJIN_26270

Subsystem: bile acid 7alpha-dehydroxylation